Aliivibrio_salmonicida_A_NWS_MAG_00012_testmultiplegenomes (TheMEMOLab/SalmonMicrobialGenomeAtlas_SMGA): Porphyrin and chlorophyll metabolism
Organism: Aliivibrio salmonicida
23 reactions and 14 genes.
The model file names no subsystems; reactions are grouped by the subsystem or pathway that their identifiers have in BiGG, VMH, KEGG or MetaCyc, so a group may be only a fragment of its pathway.

reaction | equation | compartment | EC | gene rule | PMID
R_rxn00029: 5 aminolevulinate hydro lyase adding 5 aminolevulinate and cyclizing porphobilinogen forming | 2 5-Amino-4-oxopentanoate -> 2 H2O + H+ + Porphobilinogen | cytosol | 4.2.1.24 | Aliivibrio_salmonicida_A_NWS_MAG_00012__testmultiplegenomes.RAST.CDS.1353 | -
R_rxn00060: porphobilinogen 4 2 carboxyethyl 3 carboxymethylpyrrol 2 ylmethyltransferase hydrolysing | H2O + 4 Porphobilinogen -> 4 Ammonium + Hydroxymethylbilane | cytosol | 2.5.1.61, 4.3.1.8 | Aliivibrio_salmonicida_A_NWS_MAG_00012__testmultiplegenomes.RAST.CDS.1365 | -
R_rxn02264: Hydroxymethylbilane hydro lyasecyclizing | Hydroxymethylbilane <-> H2O + Uroporphyrinogen III | cytosol | 4.2.1.75 | Aliivibrio_salmonicida_A_NWS_MAG_00012__testmultiplegenomes.RAST.CDS.1364 | -
R_rxn02288: Uroporphyrinogen III carboxy lyase | 4 H+ + Uroporphyrinogen III -> 4 CO2 + Coproporphyrinogen III | cytosol | 4.1.1.37 | Aliivibrio_salmonicida_A_NWS_MAG_00012__testmultiplegenomes.RAST.CDS.207 | -
R_rxn02303: Coproporphyrinogen oxygen oxidoreductasedecarboxylating | 2 H+ + O2 + Coproporphyrinogen III -> 2 H2O + 2 CO2 + Protoporphyrinogen IX | cytosol | 1.3.3.3 | Aliivibrio_salmonicida_A_NWS_MAG_00012__testmultiplegenomes.RAST.CDS.1442 | -
R_rxn04704: coproporphyrinogen III S adenosyl L methionine oxidoreductasedecarboxylating | 2 S-Adenosyl-L-methionine + Coproporphyrinogen III -> 2 CO2 + 2 L-Methionine + Protoporphyrinogen IX + 2 5'-Deoxyadenosine | cytosol | 1.3.98.3, 1.3.99.22 | Aliivibrio_salmonicida_A_NWS_MAG_00012__testmultiplegenomes.RAST.CDS.139 | -
R_rxn01084: ATP cobIalamin Co beta adenosyltransferase | ATP + Cob(I)alamin -> Inorganic triphosphate + Adenosylcobalamin | cytosol | 2.5.1.17 | Aliivibrio_salmonicida_A_NWS_MAG_00012__testmultiplegenomes.RAST.CDS.2443 or Aliivibrio_salmonicida_A_NWS_MAG_00012__testmultiplegenomes.RAST.CDS.2738 | -
R_rxn01629: S 4 Amino 5 oxopentanoate 4 5 aminomutase | 5-Amino-4-oxopentanoate <-> L-Glutamate 1-semialdehyde | cytosol | 5.4.3.8 | Aliivibrio_salmonicida_A_NWS_MAG_00012__testmultiplegenomes.RAST.CDS.423 | -
R_rxn02056: S Adenosyl L methionine uroporphyrin III C methyltransferase | 2 H+ + Siroheme <-> Fe2+ + Sirohydrochlorin | cytosol | 4.99.1.4 | Aliivibrio_salmonicida_A_NWS_MAG_00012__testmultiplegenomes.RAST.CDS.1293 | -
R_rxn00224: protoheme ferro lyase protoporphyrin forming | Fe2+ + Protoporphyrin <-> 2 H+ + Protoheme | cytosol | 4.99.1.1 | Aliivibrio_salmonicida_A_NWS_MAG_00012__testmultiplegenomes.RAST.CDS.1652 | -
R_rxn05120: protoheme IX farnesyltransferase | H2O + Protoheme + Farnesyl diphosphate -> H+ + Diphosphate + Heme O | cytosol | 2.5.1.- | Aliivibrio_salmonicida_A_NWS_MAG_00012__testmultiplegenomes.RAST.CDS.2220 | -
R_rxn02774: S Adenosyl L methionine uroporphyrin III C methyltransferase | Nicotinamide adenine dinucleotide + Dihydrosirohydrochlorin <-> 2 H+ + Nicotinamide adenine dinucleotide - reduced + Sirohydrochlorin | cytosol | 1.3.1.76 | Aliivibrio_salmonicida_A_NWS_MAG_00012__testmultiplegenomes.RAST.CDS.1293 | -
R_rxn02897: Nicotinate nucleotide dimethylbenzimidazole phospho D ribosyltransferase | Nicotinate D-ribonucleotide + 5,6-Dimethylbenzimidazole -> H+ + Nicotinate + N1-(5-Phospho-alpha-D-ribosyl)-5,6-dimethylbenzimidazole | cytosol | 2.4.2.21 | unknown gene | -
R_rxn03150: R04594 | H2O + N1-(5-Phospho-alpha-D-ribosyl)-5,6-dimethylbenzimidazole -> Phosphate + N1-(alpha-D-ribosyl)-5,6-dimethylbenzimidazole | cytosol | 3.1.3.73 | unknown gene | -
R_rxn03538: R05223 | N1-(alpha-D-ribosyl)-5,6-dimethylbenzimidazole + Adenosine-GDP-cobinamide -> H+ + GMP + Adenosylcobalamin | cytosol | 2.7.8.26 | unknown gene | -
R_rxn03384: Uroporphyrinogen I carboxy lyase | 4 H+ + Uroporphyrinogen I(8-) -> 4 CO2 + Coproporphyrinogen I | cytosol | 4.1.1.37 | Aliivibrio_salmonicida_A_NWS_MAG_00012__testmultiplegenomes.RAST.CDS.207 | -
R_rxn03535: ATP cobIyrinic acid a c diamide Cobeta adenosyltransferase | ATP + H+ + Cob(I)yrinate a,c diamide -> Inorganic triphosphate + Adenosyl cobyrinate diamide | cytosol | 2.5.1.17 | Aliivibrio_salmonicida_A_NWS_MAG_00012__testmultiplegenomes.RAST.CDS.2443 or Aliivibrio_salmonicida_A_NWS_MAG_00012__testmultiplegenomes.RAST.CDS.2738 | -
R_rxn03540: R05225 | 4 ATP + 4 H2O + 4 L-Glutamine + Adenosyl cobyrinate diamide -> 4 H+ + 4 ADP + 4 Phosphate + 4 L-Glutamate + Adenosyl-cobyric acid | cytosol | 6.3.5.10 | Aliivibrio_salmonicida_A_NWS_MAG_00012__testmultiplegenomes.RAST.CDS.2379 | -
R_rxn04384: adenosylcobyric acid R 1 aminopropan 2 yl phosphate ligase | ATP + Adenosyl-cobyric acid + D-1-Aminopropan-2-ol O-phosphate -> H+ + ADP + Phosphate + Adenosyl cobinamide phosphate | cytosol | 6.3.1.10 | Aliivibrio_salmonicida_A_NWS_MAG_00012__testmultiplegenomes.RAST.CDS.417 | -
R_rxn03537: R05222 | GTP + Adenosyl cobinamide phosphate -> H+ + Diphosphate + Adenosine-GDP-cobinamide | cytosol | 2.7.7.62 | unknown gene | -
R_rxn05054: adenosylcobyric acid R 1 aminopropan 2 ol ligase ADP forming | ATP + Adenosyl-cobyric acid + 1-Aminopropan-2-ol -> H+ + ADP + Phosphate + Adenosyl cobinamide | cytosol | 6.3.1.10 | Aliivibrio_salmonicida_A_NWS_MAG_00012__testmultiplegenomes.RAST.CDS.417 | -
R_rxn03536: R05221 | ATP + Adenosyl cobinamide -> H+ + ADP + Adenosyl cobinamide phosphate | cytosol | 2.7.1.156 | unknown gene | -
R_rxn05029: ATP cobinamide Cobeta adenosyltransferase | ATP + H+ + Cobinamide -> Inorganic triphosphate + Adenosyl cobinamide | cytosol | 2.5.1.17 | Aliivibrio_salmonicida_A_NWS_MAG_00012__testmultiplegenomes.RAST.CDS.2443 or Aliivibrio_salmonicida_A_NWS_MAG_00012__testmultiplegenomes.RAST.CDS.2738 | -